One subsystem of SRR9205961.asm1 (Gibbons-Lab/2021_microbiome_course_data), a genome-scale metabolic model of an organism or community that the file does not name: 5 reactions and 4 genes.
The model file names no subsystems; reactions are grouped by the subsystem or pathway that their identifiers have in BiGG, VMH, KEGG or MetaCyc, so a group may be only a fragment of its pathway.

1. FORAMD, EC 3.5.1.49
   Formamide + H2O -> Formate + Ammonium  (cytosol)

2. Inositol catabolic reactions  lumped
   2-Inosose + ATP -> ADP + Dihydroxyacetone phosphate + 2 H+ + Malonate semialdehyde  (cytosol)
   Genes: k141_62_293

3. Alpha N arabinofuranosidase
   Alpha L Arabinan + 3 H2O -> 3 L-Arabinose  (extracellular space)
   Genes: k141_32_21

4. B phosphoglucomutase, EC 5.4.2.6
   Beta D glucose 6 phosphate <-> Beta D Glucose 1 phosphate  (cytosol)
   Genes: k141_30_20

5. Succinate dehydrogenase
   FADH2 [cytosol] + 2 H+ [extracellular space] + Menaquinone 7 [cytosol] -> FAD [cytosol] + 2 H+ [cytosol] + Menaquinol 7 [cytosol]
   Genes: k141_1_105

Subsystem: Carbohydrates and related molecules